One subsystem of The Consensus Genome-Scale Metabolic Model of Yeast (cumbof/muODE), a genome-scale metabolic model of Saccharomyces cerevisiae S288C: 44 reactions and 9 genes.

- decanoyl-CoA + H2O -> coenzyme A + decanoate + H+ in the peroxisome. peroxisomal acyl-CoA thioesterase (EC 3.1.2.2), encoded by TES1. PMID 10092594.
- H2O + lauroyl-CoA -> coenzyme A + H+ + laurate in the peroxisome. peroxisomal acyl-CoA thioesterase (EC 3.1.2.2), encoded by TES1. PMID 10092594.
- H2O + palmitoyl-CoA -> coenzyme A + H+ + palmitate in the peroxisome. peroxisomal acyl-CoA thioesterase (EC 3.1.2.2), encoded by TES1. PMID 10092594.
- H2O + myristoyl-CoA -> coenzyme A + H+ + myristate in the peroxisome. peroxisomal acyl-CoA thioesterase (EC 3.1.2.2), encoded by TES1. PMID 10092594.
- H2O + stearoyl-CoA -> coenzyme A + H+ + stearate in the peroxisome. peroxisomal acyl-CoA thioesterase (EC 3.1.2.2), encoded by TES1. PMID 10092594.
- H2O + octanoyl-CoA -> coenzyme A + H+ + octanoate in the peroxisome. peroxisomal acyl-CoA thioesterase (EC 3.1.2.2), encoded by TES1. PMID 10092594.
- H+ + NADPH + trans-but-2-enoyl-ACP -> NADP(+) + butanoyl-ACP in the mitochondrion. enoyl-ACP reductase (butanoyl-ACP) (EC 1.3.1.104), encoded by ETR1. PMID 11509667.
- H+ + NADPH + trans-hex-2-enoyl-ACP -> NADP(+) + hexanoyl-ACP in the mitochondrion. enoyl-ACP reductase (hexanoyl-ACP) (EC 1.3.1.104), encoded by ETR1. PMID 11509667.
- H+ + NADPH + trans-oct-2-enoyl-ACP -> NADP(+) + octanoyl-ACP in the mitochondrion. enoyl-ACP reductase (octanoyl-ACP) (EC 1.3.1.104), encoded by ETR1. PMID 11509667.
- lauroyl-CoA + malonyl-CoA + H+ -> carbon dioxide + coenzyme A + 3-oxotetradecanoyl-CoA in the endoplasmic reticulum membrane. elongase I (3-oxotetradecanoyl-CoA) (EC 2.3.1.199), encoded by ELO1. PMID 22345606.
- H+ + 3-oxotetradecanoyl-CoA + NADPH -> NADP(+) + (S)-3-hydroxytetradecanoyl-CoA in the endoplasmic reticulum membrane. B-ketoacyl-CoA reductase ((S)-3-hydroxytetradecanoyl-CoA) (EC 1.1.1.330), encoded by IFA38. PMID 22345606.
- (S)-3-hydroxytetradecanoyl-CoA <-> H2O + trans-tetradec-2-enoyl-CoA in the endoplasmic reticulum membrane. B-hydroxyacyl-CoA dehydratase (trans-tetradec-2-enoyl-CoA) (EC 4.2.1.134), encoded by PHS1. PMID 22345606.
- H+ + NADPH + trans-tetradec-2-enoyl-CoA -> myristoyl-CoA + NADP(+) in the endoplasmic reticulum membrane. trans-2-enoyl-CoA reductase (n-C14:0CoA) (EC 1.3.1.93), encoded by TSC13. PMID 22345606.
- malonyl-CoA + H+ + myristoyl-CoA -> carbon dioxide + coenzyme A + 3-oxopalmitoyl-CoA in the endoplasmic reticulum membrane. elongase I (3-oxopalmitoyl-CoA) (EC 2.3.1.199), encoded by ELO1. PMID 22345606.
- H+ + 3-oxopalmitoyl-CoA + NADPH -> NADP(+) + (S)-3-hydroxypalmitoyl-CoA in the endoplasmic reticulum membrane. B-ketoacyl-CoA reductase ((S)-3-hydroxypalmitoyl-CoA) (EC 1.1.1.330), encoded by IFA38. PMID 22345606.
- (S)-3-hydroxypalmitoyl-CoA <-> H2O + trans-hexadec-2-enoyl-CoA in the endoplasmic reticulum membrane. B-hydroxyacyl-CoA dehydratase (trans-hexadec-2-enoyl-CoA) (EC 4.2.1.134), encoded by PHS1. PMID 22345606.
- H+ + NADPH + trans-hexadec-2-enoyl-CoA -> palmitoyl-CoA + NADP(+) in the endoplasmic reticulum membrane. trans-2-enoyl-CoA reductase (n-C16:0CoA) (EC 1.3.1.93), encoded by TSC13. PMID 22345606.
- malonyl-CoA + H+ + palmitoyl-CoA -> carbon dioxide + coenzyme A + 3-oxooctadecanoyl-CoA in the endoplasmic reticulum membrane. elongase II (3-oxooctadecanoyl-CoA) (EC 2.3.1.199), encoded by ELO2. PMID 22345606.
- H+ + 3-oxooctadecanoyl-CoA + NADPH -> NADP(+) + 3-hydroxyoctadecanoyl-CoA in the endoplasmic reticulum membrane. B-ketoacyl-CoA reductase (3-hydroxyoctadecanoyl-CoA) (EC 1.1.1.330), encoded by IFA38. PMID 22345606.
- 3-hydroxyoctadecanoyl-CoA <-> H2O + trans-octadec-2-enoyl-CoA in the endoplasmic reticulum membrane. B-hydroxyacyl-CoA dehydratase (trans-octadec-2-enoyl-CoA) (EC 4.2.1.134), encoded by PHS1. PMID 22345606.
- H+ + NADPH + trans-octadec-2-enoyl-CoA -> stearoyl-CoA + NADP(+) in the endoplasmic reticulum membrane. trans-2-enoyl-CoA reductase (n-C18:0CoA) (EC 1.3.1.93), encoded by TSC13. PMID 22345606.
- malonyl-CoA + H+ + stearoyl-CoA -> carbon dioxide + coenzyme A + 3-oxoicosanoyl-CoA in the endoplasmic reticulum membrane. elongase II or III (3-oxoicosanoyl-CoA) (EC 2.3.1.199), encoded by ELO2 or ELO3. PMID 22345606.
- H+ + 3-oxoicosanoyl-CoA + NADPH -> NADP(+) + 3-hydroxyicosanoyl-CoA in the endoplasmic reticulum membrane. B-ketoacyl-CoA reductase (3-hydroxyicosanoyl-CoA) (EC 1.1.1.330), encoded by IFA38. PMID 22345606.
- 3-hydroxyicosanoyl-CoA <-> H2O + trans-icos-2-enoyl-CoA in the endoplasmic reticulum membrane. B-hydroxyacyl-CoA dehydratase (trans-icos-2-enoyl-CoA) (EC 4.2.1.134), encoded by PHS1. PMID 22345606.
- H+ + NADPH + trans-icos-2-enoyl-CoA -> icosanoyl-CoA + NADP(+) in the endoplasmic reticulum membrane. trans-2-enoyl-CoA reductase (n-C20:0CoA) (EC 1.3.1.93), encoded by TSC13. PMID 22345606.
- malonyl-CoA + H+ + icosanoyl-CoA -> carbon dioxide + coenzyme A + 3-oxodocosanoyl-CoA in the endoplasmic reticulum membrane. elongase II or III (3-oxodocosanoyl-CoA) (EC 2.3.1.199), encoded by ELO2 or ELO3. PMID 22345606.
- H+ + 3-oxodocosanoyl-CoA + NADPH -> NADP(+) + 3-hydroxydocosanoyl-CoA in the endoplasmic reticulum membrane. B-ketoacyl-CoA reductase (3-hydroxydocosanoyl-CoA) (EC 1.1.1.330), encoded by IFA38. PMID 22345606.
- 3-hydroxydocosanoyl-CoA <-> H2O + trans-docos-2-enoyl-CoA in the endoplasmic reticulum membrane. B-hydroxyacyl-CoA dehydratase (trans-docos-2-enoyl-CoA) (EC 4.2.1.134), encoded by PHS1. PMID 22345606.
- H+ + NADPH + trans-docos-2-enoyl-CoA -> docosanoyl-CoA + NADP(+) in the endoplasmic reticulum membrane. trans-2-enoyl-CoA reductase (n-C22:0CoA) (EC 1.3.1.93), encoded by TSC13. PMID 22345606.
- malonyl-CoA + H+ + docosanoyl-CoA -> carbon dioxide + coenzyme A + 3-oxotetracosanoyl-CoA in the endoplasmic reticulum membrane. elongase II or III (3-oxotetracosanoyl-CoA) (EC 2.3.1.199), encoded by ELO2 or ELO3. PMID 22345606.
- H+ + 3-oxotetracosanoyl-CoA + NADPH -> NADP(+) + 3-hydroxytetracosanoyl-CoA in the endoplasmic reticulum membrane. B-ketoacyl-CoA reductase (3-hydroxytetracosanoyl-CoA) (EC 1.1.1.330), encoded by IFA38. PMID 22345606. MetaNetX ID curated (PR #220)
- 3-hydroxytetracosanoyl-CoA -> H2O + trans-tetracos-2-enoyl-CoA in the endoplasmic reticulum membrane. B-hydroxyacyl-CoA dehydratase (trans-tetracos-2-enoyl-CoA) (EC 4.2.1.134), encoded by PHS1. PMID 22345606. MetaNetX ID curated (PR #220) | rxnDirection curated (PR #227)
- H+ + NADPH + trans-tetracos-2-enoyl-CoA -> tetracosanoyl-CoA + NADP(+) in the endoplasmic reticulum membrane. trans-2-enoyl-CoA reductase (n-C24:0CoA) (EC 1.3.1.93), encoded by TSC13. PMID 22345606.
- malonyl-CoA + H+ + tetracosanoyl-CoA -> carbon dioxide + coenzyme A + 3-oxohexacosanoyl-CoA in the endoplasmic reticulum membrane. elongase III (3-oxohexacosanoyl-CoA) (EC 2.3.1.199), encoded by ELO3. PMID 22345606.
- H+ + 3-oxohexacosanoyl-CoA + NADPH -> NADP(+) + (S)-3-hydroxyhexacosanoyl-CoA in the endoplasmic reticulum membrane. B-ketoacyl-CoA reductase ((S)-3-hydroxyhexacosanoyl-CoA) (EC 1.1.1.330), encoded by IFA38. PMID 22345606.
- (S)-3-hydroxyhexacosanoyl-CoA <-> H2O + trans-hexacos-2-enoyl-CoA in the endoplasmic reticulum membrane. B-hydroxyacyl-CoA dehydratase (trans-hexacos-2-enoyl-CoA) (EC 4.2.1.134), encoded by PHS1. PMID 22345606.
- H+ + NADPH + trans-hexacos-2-enoyl-CoA -> NADP(+) + hexacosanoyl-CoA in the endoplasmic reticulum membrane. trans-2-enoyl-CoA reductase (n-C26:0CoA) (EC 1.3.1.93), encoded by TSC13. PMID 22345606.
- H+ + stearoyl-CoA + oxygen + NADH -> 2 H2O + NAD + oleoyl-CoA in the endoplasmic reticulum membrane. stearoyl-CoA desaturase (n-C18:0CoA -> n-C18:1CoA), ER membrane (EC 1.14.19.1), encoded by OLE1. PMID 22345606.
- H+ + palmitoyl-CoA + oxygen + NADH -> 2 H2O + palmitoleoyl-CoA(4-) + NAD in the endoplasmic reticulum membrane. palmitoyl-CoA desaturase (n-C16:0CoA -> n-C16:1CoA), ER membrane (EC 1.14.19.1), encoded by OLE1. PMID 22345606.
- H2O + butanoyl-CoA -> coenzyme A + H+ + butyrate in the peroxisome. peroxisomal acyl-CoA thioesterase (4:0) (EC 3.1.2.2), encoded by TES1. PMID 16490786. model.S(608,926) curated (PR #222)
- H2O + hexanoyl-CoA -> coenzyme A + 5 H+ + hexanoate in the peroxisome. peroxisomal acyl-CoA thioesterase (6:0) (EC 3.1.2.2), encoded by TES1. PMID 16490786. model.S(608,927) curated (PR #222)
- H2O + palmitoleoyl-CoA(4-) -> coenzyme A + H+ + palmitoleate in the peroxisome. peroxisomal acyl-CoA thioesterase (16:1) (EC 3.1.2.2), encoded by TES1. PMID 16490786.
- H2O + oleoyl-CoA -> coenzyme A + H+ + oleate in the peroxisome. peroxisomal acyl-CoA thioesterase (18:1) (EC 3.1.2.2), encoded by TES1. PMID 16490786.
- H2O + trans-2,cis-9-octadecadienoyl-CoA -> coenzyme A + H+ + (9Z,12Z)-octadecadienoate in the cytoplasm. palmitoyl-CoA hydrolase (EC 3.1.2.-, 3.1.2.2), no gene assigned. metabolites observed in metabolomics data (PR #156)

Subsystem: Biosynthesis of unsaturated fatty acids